One subsystem of CL_bin_17_pep (JianfengLiu1/Biohydrogen_GEMs_iMeta), a genome-scale metabolic model of an organism or community that the file does not name: 17 reactions and 3 genes.
The model file names no subsystems; reactions are grouped by the subsystem or pathway that their identifiers have in BiGG, VMH, KEGG or MetaCyc, so a group may be only a fragment of its pathway.

1. Murein D,D-endopeptidase (murein4px4p) (periplasm)
   H2O + Two disacharide linked murein units, tetrapeptide corsslinked tetrapeptide (A2pm->D-ala) (middle of chain) => Two linked disacharide tetrapeptide murein units (uncrosslinked, middle of chain)  (periplasm)

2. Murein lytic transglycosylase (murein4p4p) (periplasm)
   Two linked disacharide tetrapeptide murein units (uncrosslinked, middle of chain) => 2 N-Acetyl-D-glucosamine(anhydrous)N-Acetylmuramyl-tetrapeptide  (periplasm)

3. N-Acetyl-D-glucosamine(anhydrous)N-Acetylmuramyl-tetrapeptide amidase (periplasm)
   N-Acetyl-D-glucosamine(anhydrous)N-Acetylmuramyl-tetrapeptide + H2O => L-alanine-D-glutamate-meso-2,6-diaminoheptanedioate-D-alanine + N-Acetyl-D-glucosamine(anhydrous)N-Acetylmuramic acid  (periplasm)

4. Tetrapeptide (LalaDgluMdapDala) transport via ABC system (periplasm)
   L-alanine-D-glutamate-meso-2,6-diaminoheptanedioate-D-alanine [periplasm] + ATP [cytosol] + H2O [cytosol] => L-alanine-D-glutamate-meso-2,6-diaminoheptanedioate-D-alanine [cytosol] + ADP [cytosol] + H+ [cytosol] + Phosphate [cytosol]
   Genes: CL_bin_17_GM000001 or (CL_bin_17_GM000001 and CL_bin_17_GM001027)

5. Tetrapeptide L,D-carboxypeptidase
   L-alanine-D-glutamate-meso-2,6-diaminoheptanedioate-D-alanine + H2O => L-alanine-D-glutamate-meso-2,6-diaminoheptanedioate + D-Alanine  (cytosol)
   Genes: CL_bin_17_GM001022

6. UDP-N-acetylmuramate:L-alanyl-gamma-D-glutamyl-meso-diaminopimelate ligase
   L-alanine-D-glutamate-meso-2,6-diaminoheptanedioate + ATP + UDP-N-acetylmuramate => ADP + H+ + Phosphate + UDP-N-acetylmuramoyl-L-alanyl-D-gamma-glutamyl-meso-2,6-diaminopimelate  (cytosol)

7. UDP-N-acetylmuramate:L-alanyl-gamma-D-glutamyl-meso-diaminopimelate-D-alanine ligase
   L-alanine-D-glutamate-meso-2,6-diaminoheptanedioate-D-alanine + ATP + UDP-N-acetylmuramate => ADP + H+ + Phosphate + UDP-N-acetylmuramoyl-L-alanyl-D-gamma-glutamyl-meso-2,6-diaminopimelate-D-alanine  (cytosol)

8. UDP-N-acetylmuramoyl-L-alanyl-D-gamma-glutamyl-meso-2,6-diaminopimelate-D-alanine L,D-carboxypeptidase
   H2O + UDP-N-acetylmuramoyl-L-alanyl-D-gamma-glutamyl-meso-2,6-diaminopimelate-D-alanine => D-Alanine + UDP-N-acetylmuramoyl-L-alanyl-D-gamma-glutamyl-meso-2,6-diaminopimelate  (cytosol)
   Genes: CL_bin_17_GM001022

9. GlcNAc-anhMurNAc tetrapeptide transport in via proton symport (periplasm)
   N-Acetyl-D-glucosamine(anhydrous)N-Acetylmuramyl-tetrapeptide [periplasm] + H+ [periplasm] => N-Acetyl-D-glucosamine(anhydrous)N-Acetylmuramyl-tetrapeptide [cytosol] + H+ [cytosol]

10. N-Acetyl-D-glucosamine(anhydrous)N-Acetylmuramyl-tetrapeptide L,D-carboxypeptidase
   N-Acetyl-D-glucosamine(anhydrous)N-Acetylmuramyl-tetrapeptide + H2O => D-Alanine + N-Acetyl-D-glucosamine(anhydrous)N-Acetylmuramyl-tripeptide  (cytosol)
   Genes: CL_bin_17_GM001022

11. N-Acetyl-D-glucosamine(anhydrous)N-Acetylmuramyl-tripeptide beta -1,4-N-acetylglucosaminidase
   N-Acetyl-D-glucosamine(anhydrous)N-Acetylmuramyl-tripeptide + H2O => N-Acetyl-D-glucosamine + 1,6-anhydrous-N-Acetylmuramyl-tripeptide  (cytosol)

12. N-acetylglucosamine kinase, EC 2.7.1.59
   N-Acetyl-D-glucosamine + ATP => N-Acetyl-D-glucosamine 6-phosphate + ADP + H+  (cytosol)

13. Anhydrous-N-Acetylmuramyl-tripeptide amidase
   1,6-anhydrous-N-Acetylmuramyl-tripeptide + H2O => L-alanine-D-glutamate-meso-2,6-diaminoheptanedioate + 1,6-anhydrous-N-Acetylmuramate  (cytosol)

14. 1,6-anhydrous-N-Acetylmuramate kinase
   1,6-anhydrous-N-Acetylmuramate + ATP + H2O => N-acetylmuramate 6-phosphate + ADP + H+  (cytosol)

15. Murein lytic transglycosylase (murein3p3p) (periplasm)
   Two linked disacharide tripeptide murein units (uncrosslinked, middle of chain) => 2 N-Acetyl-D-glucosamine(anhydrous)N-Acetylmuramyl-tripeptide  (periplasm)

16. N-Acetyl-D-glucosamine(anhydrous)N-Acetylmuramyl-tripeptide amidase (periplasm)
   N-Acetyl-D-glucosamine(anhydrous)N-Acetylmuramyl-tripeptide + H2O => L-alanine-D-glutamate-meso-2,6-diaminoheptanedioate + N-Acetyl-D-glucosamine(anhydrous)N-Acetylmuramic acid  (periplasm)

17. Tripeptide (LalaDgluMdap) transport via ABC system (periplasm)
   L-alanine-D-glutamate-meso-2,6-diaminoheptanedioate [periplasm] + ATP [cytosol] + H2O [cytosol] => L-alanine-D-glutamate-meso-2,6-diaminoheptanedioate [cytosol] + ADP [cytosol] + H+ [cytosol] + Phosphate [cytosol]
   Genes: CL_bin_17_GM000001 or (CL_bin_17_GM000001 and CL_bin_17_GM001027)

Genes: CL_bin_17_GM000001, CL_bin_17_GM001027, CL_bin_17_GM001022

Subsystem: Murein Recycling